Glutamate metabolism in Lactiplantibacillus plantarum WCFS1
Subsystem of iBT721_standlized (Lactobacillus_reuteri_MM41A_GEM), a genome-scale metabolic model of Lactiplantibacillus plantarum WCFS1. It holds 3 reactions and 3 genes.
The model file names no subsystems; reactions are grouped by the subsystem or pathway that their identifiers have in BiGG, VMH, KEGG or MetaCyc, so a group may be only a fragment of its pathway.

- ATP(4-) + L-Glutamate + Ammonium => ADP + L-Glutamine + H+ + phosphate in the cytosol. glutamine synthetase (EC 6.3.1.2), encoded by lp_1581.
- L-Glutamate + H+ => 4-Aminobutanoate + CO2 in the cytosol. glutamate decarboxylase (EC 4.1.1.15), encoded by lp_3420.
- L-Glutamate + H2O + NADP+ <=> 2-Oxoglutarate + H+ + NADPH + Ammonium in the cytosol. glutamate dehydrogenase NADP (EC 1.4.1.13, 1.4.1.3, 1.4.1.4), encoded by lp_1169.

Genes: lp_1581, lp_3420, lp_1169